Model Exported from COBRA Toolbox (Biobuilder-ai/coculture_Bmeg_Paer): Carbohydrate metabolism (part 1 of 2)
Organism: an organism or community that the file does not name
240 reactions and 224 genes.

1. 3-hydroxyacyl-CoA dehydrogenase (HIBDkt), EC 1.1.1.35
   NAD+ + 3-Hydroxy-2-methylpropanoate <=> NADH + H+ + (S)-Methylmalonatesemialdehyde  (cytosol)
   Genes: COBRAProtein111

2. malonate-semialdehyde dehydrogenase (acetylating) / methylmalonate-semialdehyde dehydrogenase (bm00396), EC 1.2.1.18
   NAD+ + CoA + (S)-Methylmalonatesemialdehyde => NADH + H+ + (R)-Methylmalonyl-CoA  (cytosol)
   Genes: COBRAProtein115 or COBRAProtein113 or COBRAProtein114

3. aminopeptidase (bm00256), EC 3.4.11.18
   H2O + L-alanylglycine <=> L-Alanine + Glycine  (cytosol)
   Genes: COBRAProtein219 or COBRAProtein218 or COBRAProtein215 or COBRAProtein216 or COBRAProtein217

4. 2-aminoethylphosphonate---pyruvate transaminase (AEPPYRTA), EC 2.6.1.37
   Pyruvate + 2-Aminoethylphosphonate <=> L-Alanine + Phosphonoacetaldehyde  (cytosol)
   Genes: COBRAProtein1016

5. phosphonoacetaldehyde hydrolase (PALDH), EC 3.11.1.1
   H2O + Phosphonoacetaldehyde => Acetaldehyde + Orthophosphate  (cytosol)
   Genes: COBRAProtein1027
   Evidence: PMID 141449, 4241750, 4258592, 4242208

6. alcohol dehydrogenase (ALCD2x), EC 1.1.1.1
   NAD+ + Ethanol <=> NADH + H+ + Acetaldehyde  (cytosol)
   Genes: COBRAProtein265 or COBRAProtein263 or COBRAProtein262 or COBRAProtein264

7. deoxyribose-phosphate aldolase (DRPA), EC 4.1.2.4
   2-Deoxy-D-ribose5-phosphate <=> Acetaldehyde + D-Glyceraldehyde3-phosphate  (cytosol)
   Genes: COBRAProtein306

8. aldehyde dehydrogenase (NAD+) (ALDD2x), EC 1.2.1.3
   NAD+ + H2O + Acetaldehyde => NADH + 2 H+ + Acetate  (cytosol)
   Genes: COBRAProtein85 or COBRAProtein84 or COBRAProtein83

9. acetyl-CoA synthetase (acs) (ACS), EC 6.2.1.1
   ATP + CoA + Acetate => AMP + Diphosphate + Acetyl-CoA  (cytosol)
   Genes: COBRAProtein261 or COBRAProtein260

10. citrate synthase (gltA) (CS), EC 2.3.3.1
   H2O + Oxaloacetate + Acetyl-CoA <=> H+ + CoA + Citrate  (cytosol)
   Genes: COBRAProtein269 or COBRAProtein268
   Evidence: PMID 9393732, 13664899

11. aconitate hydratase 1 (ACONT), EC 4.2.1.3
   Citrate <=> Isocitrate  (cytosol)
   Genes: COBRAProtein270

12. isocitrate:NADP+ oxidoreductase (r0422), EC 1.1.1.42
   NADP+ + Isocitrate <=> H+ + NADPH + Oxalosuccinate  (cytosol)
   Genes: COBRAProtein271
   Evidence: PMID 17086410, 2450541, 9741972

13. isocitrate dehydrogenase (icd) (r0082), EC 1.1.1.42
   Oxalosuccinate <=> 2-Oxoglutarate + CO2  (cytosol)
   Genes: COBRAProtein271

14. oxoglutarate dehydrogenase (succinyl-transferring) (bm00288), EC 1.2.4.2
   2-Oxoglutarate + Thiamindiphosphate <=> CO2 + 3-Carboxy-1-hydroxypropyl-ThPP  (cytosol)
   Genes: COBRAProtein272
   Evidence: PMID 1452037, 2123030, 15927046, 193830

15. oxoglutarate dehydrogenase (succinyl-transferring) (bm00287), EC 1.2.4.2
   3-Carboxy-1-hydroxypropyl-ThPP + EnzymeN6-(lipoyl)lysine <=> [Dihydrolipoyllysine-residuesuccinyltransferase]S-succinyldihydrolipoyllysine + Thiamindiphosphate  (cytosol)
   Genes: COBRAProtein272

16. pyruvate dehydrogenase (acetyl-transferring) (ACLSa), EC 1.2.4.1
   Pyruvate + Thiamindiphosphate <=> CO2 + 2-(alpha-Hydroxyethyl)thiaminediphosphate  (cytosol)
   Genes: COBRAProtein1051 and COBRAProtein1052

17. pyruvate dehydrogenase (acetyl-transferring) (bm01187), EC 1.2.4.1
   EnzymeN6-(lipoyl)lysine + 2-(alpha-Hydroxyethyl)thiaminediphosphate <=> Thiamindiphosphate + [Dihydrolipoyllysine-residueacetyltransferase]S-acetyldihydrolipoyllysine  (cytosol)
   Genes: COBRAProtein1051 or COBRAProtein1052

18. dihydrolipoyllysine-residue acetyltransferase (bm01207), EC 2.3.1.12
   Acetyl-CoA + EnzymeN6-(dihydrolipoyl)lysine <=> CoA + [Dihydrolipoyllysine-residueacetyltransferase]S-acetyldihydrolipoyllysine  (cytosol)
   Genes: COBRAProtein1062 or COBRAProtein1061

19. 3-methyl-2-oxobutanoate dehydrogenase (2-methylpropanoyl-transferring) (bm01190), EC 1.2.4.4
   2-Oxobutanoate + Thiamindiphosphate => CO2 + 2-(alpha-Hydroxypropyl)thiaminediphosphate  (cytosol)
   Genes: COBRAProtein1053 and COBRAProtein1054

20. 3-methyl-2-oxobutanoate dehydrogenase (2-methylpropanoyl-transferring) (bm01191), EC 1.2.4.4
   EnzymeN6-(lipoyl)lysine + 2-(alpha-Hydroxypropyl)thiaminediphosphate => Thiamindiphosphate + EnzymeN6-(S-propyldihydrolipoyl)lysine  (cytosol)
   Genes: COBRAProtein1053 or COBRAProtein1054

21. dihydrolipoyllysine-residue acetyltransferase (bm01211), EC 2.3.1.168
   CoA + EnzymeN6-(S-propyldihydrolipoyl)lysine => Propanoyl-CoA + EnzymeN6-(dihydrolipoyl)lysine  (cytosol)
   Genes: COBRAProtein1063

22. succinyl-CoA:enzyme N6-(dihydrolipoyl)lysine S-succinyltransferase (bm00289), EC 2.3.1.61
   Succinyl-CoA + EnzymeN6-(dihydrolipoyl)lysine => CoA + [Dihydrolipoyllysine-residuesuccinyltransferase]S-succinyldihydrolipoyllysine  (cytosol)
   Genes: COBRAProtein273
   Evidence: PMID 2123031, 2450541, 15927046, 193830 Closed in the default model.

23. enzyme N6-(dihydrolipoyl)lysine:NAD+ oxidoreductase (bm00290), EC 1.8.1.4
   NAD+ + EnzymeN6-(dihydrolipoyl)lysine <=> NADH + H+ + EnzymeN6-(lipoyl)lysine  (cytosol)
   Genes: COBRAProtein59 or COBRAProtein58 or COBRAProtein57

24. oxoglutarate dehydrogenase (succinyl-transferring) (bm01189), EC 1.2.4.2
   EnzymeN6-(lipoyl)lysine + 2-Oxoadipate => CO2 + [Dihydrolipoyllysine-residuesuccinyltransferase]S-glutaryldihydrolipoyllysine  (cytosol)
   Genes: COBRAProtein272

25. dihydrolipoyllysine-residue succinyltransferase (bm01215), EC 2.3.1.61
   EnzymeN6-(dihydrolipoyl)lysine + Glutaryl-CoA <=> CoA + [Dihydrolipoyllysine-residuesuccinyltransferase]S-glutaryldihydrolipoyllysine  (cytosol)
   Genes: COBRAProtein273

26. 3-methyl-2-oxobutanoate dehydrogenase (2-methylpropanoyl-transferring) (bm01193), EC 1.2.4.4
   EnzymeN6-(lipoyl)lysine + 2-Methyl-1-hydroxybutyl-ThPP => Thiamindiphosphate + [Dihydrolipoyllysine-residue(2-methylpropanoyl)transferase]S-(2-methylbutanoyl)dihydrolipoyllysine  (cytosol)
   Genes: COBRAProtein1053 or COBRAProtein1054

27. dihydrolipoyllysine-residue acetyltransferase (bm01209), EC 2.3.1.168
   CoA + [Dihydrolipoyllysine-residue(2-methylpropanoyl)transferase]S-(2-methylbutanoyl)dihydrolipoyllysine => (S)-2-Methylbutanoyl-CoA + EnzymeN6-(dihydrolipoyl)lysine  (cytosol)
   Genes: COBRAProtein1063

28. 3-methyl-2-oxobutanoate dehydrogenase (2-methylpropanoyl-transferring) (bm01192), EC 1.2.4.4
   (S)-3-Methyl-2-oxopentanoicacid + Thiamindiphosphate => CO2 + 2-Methyl-1-hydroxybutyl-ThPP  (cytosol)
   Genes: COBRAProtein1053 or COBRAProtein1054

29. 3-methyl-2-oxobutanoate dehydrogenase (2-methylpropanoyl-transferring) (bm01194), EC 1.2.4.4
   3-Methyl-2-oxobutanoicacid + Thiamindiphosphate => CO2 + 2-Methyl-1-hydroxypropyl-ThPP  (cytosol)
   Genes: COBRAProtein1053 or COBRAProtein1054

30. 3-methyl-2-oxobutanoate dehydrogenase (2-methylpropanoyl-transferring) (bm01195), EC 1.2.4.4
   EnzymeN6-(lipoyl)lysine + 2-Methyl-1-hydroxypropyl-ThPP => Thiamindiphosphate + [Dihydrolipoyllysine-residue(2-methylpropanoyl)transferase]S-(2-methylpropanoyl)dihydrolipoyllysine  (cytosol)
   Genes: COBRAProtein1053 or COBRAProtein1054

31. dihydrolipoyllysine-residue acetyltransferase (bm01208), EC 2.3.1.168
   CoA + [Dihydrolipoyllysine-residue(2-methylpropanoyl)transferase]S-(2-methylpropanoyl)dihydrolipoyllysine => Isobutyryl-CoA + EnzymeN6-(dihydrolipoyl)lysine  (cytosol)
   Genes: COBRAProtein1063

32. 3-methyl-2-oxobutanoate dehydrogenase (2-methylpropanoyl-transferring) (bm01196), EC 1.2.4.4
   4-Methyl-2-oxopentanoate + Thiamindiphosphate => CO2 + 3-Methyl-1-hydroxybutyl-ThPP  (cytosol)
   Genes: COBRAProtein1053 or COBRAProtein1054

33. 3-methyl-2-oxobutanoate dehydrogenase (2-methylpropanoyl-transferring) (bm01197), EC 1.2.4.4
   EnzymeN6-(lipoyl)lysine + 3-Methyl-1-hydroxybutyl-ThPP => Thiamindiphosphate + [Dihydrolipoyllysine-residue(2-methylpropanoyl)transferase]S-(3-methylbutanoyl)dihydrolipoyllysine  (cytosol)
   Genes: COBRAProtein1053 or COBRAProtein1054

34. dihydrolipoyllysine-residue acetyltransferase (bm01210), EC 2.3.1.168
   CoA + [Dihydrolipoyllysine-residue(2-methylpropanoyl)transferase]S-(3-methylbutanoyl)dihydrolipoyllysine => 3-Methylbutanoyl-CoA + EnzymeN6-(dihydrolipoyl)lysine  (cytosol)
   Genes: COBRAProtein1063

35. phosphate acetyltransferase (pta) (PTA2), EC 2.3.1.8
   Orthophosphate + Propanoyl-CoA <=> CoA + Propanoylphosphate  (cytosol)
   Genes: COBRAProtein368

36. acetate kinase (bm00390), EC 2.7.2.1
   ADP + Propanoylphosphate <=> ATP + Propanoate  (cytosol)
   Genes: COBRAProtein369

37. acetate---CoA ligase (bm00394), EC 6.2.1.1
   ATP + Propanoate => Diphosphate + Propionyladenylate  (cytosol)
   Genes: COBRAProtein261 or COBRAProtein260

38. acetate---CoA ligase (PACPT_1), EC 6.2.1.1
   CoA + Propionyladenylate => AMP + Propanoyl-CoA  (cytosol)
   Genes: COBRAProtein261 or COBRAProtein260
   Evidence: PMID 17086410, 13664899, 193830, 1149184, 3114237

39. 2-oxoacid oxidoreductase (ferredoxin) (KGD2), EC 1.2.7.11
   3 H+ + 2-Oxoglutarate + CoA + 2 Oxidizedferredoxin <=> CO2 + Succinyl-CoA + 2 Reducedferredoxin  (cytosol)
   Genes: COBRAProtein275 and COBRAProtein274
   Evidence: PMID 33959, 193830, 7793982, 8215434

40. (E)-4-hydroxy-3-methylbut-2-en-1-yl-diphosphate:oxidized flavodoxin oxidoreductase (MECDPDHf), EC 1.17.7.1, 1.17.7.3
   2 Reducedferredoxin + 2-C-Methyl-D-erythritol2,4-cyclodiphosphate => H2O + 3 H+ + 2 Oxidizedferredoxin + 1-Hydroxy-2-methyl-2-butenyl4-diphosphate  (cytosol)
   Genes: COBRAProtein1006

41. 2-oxoacid oxidoreductase (ferredoxin) (bm01198), EC 1.2.7.11
   Pyruvate + 3 H+ + CoA + 2 Oxidizedferredoxin => CO2 + Acetyl-CoA + 2 Reducedferredoxin  (cytosol)
   Genes: COBRAProtein275 and COBRAProtein274

42. bifunctional UDP-N-acetylglucosamine pyrophosphorylase / Glucosamine-1-phosphate N-acetyltransferase (bm00361), EC 2.3.1.157
   Acetyl-CoA + alpha-D-Glucosamine1-phosphate <=> H+ + CoA + N-Acetyl-alpha-D-glucosamine1-phosphate  (cytosol)
   Genes: COBRAProtein351

43. bifunctional UDP-N-acetylglucosamine pyrophosphorylase / Glucosamine-1-phosphate N-acetyltransferase (bm00362), EC 2.7.7.23
   H+ + UTP + N-Acetyl-alpha-D-glucosamine1-phosphate <=> Diphosphate + UDP-N-acetyl-D-glucosamine  (cytosol)
   Genes: COBRAProtein351

44. UDP-N-acetylglucosamine 2-epimerase (wecB) (UAG2E), EC 5.1.3.14
   UDP-N-acetyl-D-glucosamine => UDP-N-acetyl-D-mannosamine  (cytosol)
   Genes: COBRAProtein352

45. UDP-N-acetylglucosamine 1-carboxyvinyltransferase (murA) (UAGCVT), EC 2.5.1.7
   Phosphoenolpyruvate + UDP-N-acetyl-D-glucosamine => Orthophosphate + UDP-N-acetyl-3-(1-carboxyvinyl)-D-glucosamine  (cytosol)
   Genes: COBRAProtein355 or COBRAProtein354

46. UDP-N-acetylmuramate dehydrogenase (UAPGR), EC 1.3.1.98
   H+ + NADPH + UDP-N-acetyl-3-(1-carboxyvinyl)-D-glucosamine => NADP+ + UDP-N-acetylmuramate  (cytosol)
   Genes: COBRAProtein356

47. UDP-N-acetylmuramate dehydrogenase (UAGHD), EC 1.3.1.98
   NADH + H+ + UDP-N-acetyl-3-(1-carboxyvinyl)-D-glucosamine => NAD+ + UDP-N-acetylmuramate  (cytosol)
   Genes: COBRAProtein356

48. uridine 5'-diphospho-N-acetylglucosamine-4-epimerase (UAG4Ei), EC 5.1.3.7
   UDP-N-acetyl-D-glucosamine => UDP-N-acetyl-D-galactosamine  (cytosol)

49. malate synthase (MALS), EC 2.3.3.9
   H2O + Acetyl-CoA + Glyoxylate => H+ + CoA + (S)-Malate  (cytosol)
   Genes: COBRAProtein363

50. fumarate hydratase (FUM), EC 4.2.1.2
   H2O + Fumarate <=> (S)-Malate  (cytosol)
   Genes: COBRAProtein282 or COBRAProtein281
   Evidence: PMID 3118900, 3122782, 8425537, 13620658

51. malate dehydrogenase (MDH), EC 1.1.1.37
   NAD+ + (S)-Malate <=> NADH + H+ + Oxaloacetate  (cytosol)
   Genes: COBRAProtein284 or COBRAProtein283

52. phosphoenolpyruvate carboxykinase (PPCK), EC 4.1.1.49
   ATP + Oxaloacetate => CO2 + ADP + Phosphoenolpyruvate  (cytosol)
   Genes: COBRAProtein267

53. Protein-N(pai)-phosphohistidine:sugar N(pai)-phosphotransferase (ARBTpts), EC 2.7.1.0
   Phosphoenolpyruvate [cytosol] + Arbutin_e [extracellular] => Pyruvate [cytosol] + Arbutin6-phosphate [cytosol]
   Genes: COBRAProtein246

54. 6-phospho-beta-glucosidase (celF, bglA) (AB6PGH), EC 3.2.1.86
   H2O + Arbutin6-phosphate => D-Glucose6-phosphate + p-Benzenediol  (cytosol)
   Genes: COBRAProtein241 or COBRAProtein240 or COBRAProtein239

55. D-glucose-6-phosphate aldose-ketose-isomerase (PGI), EC 5.3.1.9
   D-Glucose6-phosphate <=> D-Fructose6-phosphate  (cytosol)
   Genes: COBRAProtein242

56. beta-D-Glucose 6-phosphate ketol-isomerase (G6PI3), EC 5.3.1.9
   beta-D-Glucose6-phosphate <=> D-Fructose6-phosphate  (cytosol)
   Genes: COBRAProtein242

57. 6-phosphofructokinase (PFK), EC 2.7.1.11
   ATP + D-Fructose6-phosphate => H+ + ADP + D-Fructose1,6-bisphosphate  (cytosol)
   Genes: COBRAProtein243

58. fructose-bisphosphatase (FBP), EC 3.1.3.11
   H2O + D-Fructose1,6-bisphosphate => Orthophosphate + D-Fructose6-phosphate  (cytosol)
   Genes: COBRAProtein244

59. 6-phospho-3-hexuloisomerase (AH6PI), EC 5.3.1.27
   D-Fructose6-phosphate <=> D-arabino-3-Hexulose6-phosphate  (cytosol)
   Genes: COBRAProtein292
   Evidence: PMID 17086410, 6412681

60. 3-hexulose-6-phosphate synthase (hxlA) (RU5PS), EC 4.1.2.43
   D-arabino-3-Hexulose6-phosphate <=> Formaldehyde + D-Ribulose5-phosphate  (cytosol)
   Genes: COBRAProtein294 or COBRAProtein293 or COBRAProtein295
   Evidence: PMID 193830, 17086410

61. ribulose-phosphate 3-epimerase (RPE), EC 5.1.3.1
   D-Ribulose5-phosphate <=> D-Xylulose5-phosphate  (cytosol)
   Genes: COBRAProtein300

62. transketolase (tktA, tktB) (TKT2), EC 2.2.1.1
   D-Erythrose4-phosphate + D-Xylulose5-phosphate <=> D-Glyceraldehyde3-phosphate + D-Fructose6-phosphate  (cytosol)
   Genes: COBRAProtein297 or COBRAProtein296
   Evidence: PMID 17086410, 13664899, 193830

63. transaldolase (TALA), EC 2.2.1.2
   D-Glyceraldehyde3-phosphate + Sedoheptulose7-phosphate <=> D-Erythrose4-phosphate + D-Fructose6-phosphate  (cytosol)
   Genes: COBRAProtein299 or COBRAProtein298

64. mannitol-1-phosphate 5-dehydrogenase (M1PD), EC 1.1.1.17
   NADH + H+ + D-Fructose6-phosphate <=> NAD+ + D-Mannitol1-phosphate  (cytosol)
   Genes: COBRAProtein322
   Evidence: PMID 2530, 20937, 1367576, 1629157, 2075979, 2495285, 2513190, 2961151, 3102279, 3113945, 3134196, 6420184, 6432532, 8025666, 9501530, 11053846, 11173533, 12743762, 15933031, 16941118, 18445470

65. mannose-6-phosphate isomerase (manA) (MAN6PI), EC 5.3.1.8
   D-Fructose6-phosphate <=> D-Mannose6-phosphate  (cytosol)

66. phosphomannomutase (PMANM), EC 5.4.2.8
   D-Mannose6-phosphate <=> D-Mannose1-phosphate  (cytosol)
   Genes: COBRAProtein323
   Evidence: PMID 2450541, 3013833

67. mannose-1-phosphate guanylyltransferase (MAN1PT), EC 2.7.7.13
   H+ + D-Mannose1-phosphate + GTP <=> Diphosphate + GDP-mannose  (cytosol)
   Genes: COBRAProtein323

68. glucosamine-fructose-6-phosphate aminotransferase (isomerizing) (glmS) (GF6PTA), EC 2.6.1.16
   L-Glutamine + D-Fructose6-phosphate => L-Glutamate + D-Glucosamine6-phosphate  (cytosol)
   Genes: COBRAProtein358

69. N-acetylglucosamine-6-phosphate deacetylase (AGDC), EC 3.5.1.25
   H2O + N-Acetyl-D-glucosamine6-phosphate <=> Acetate + D-Glucosamine6-phosphate  (cytosol)
   Genes: COBRAProtein349

70. acetate kinase (ACKr), EC 2.7.2.1
   ATP + Acetate => ADP + Acetylphosphate  (cytosol)
   Genes: COBRAProtein369
   Evidence: PMID 1909533, 8025666

71. pyruvate oxidase (poxL) (PYROX_1), EC 1.2.3.3
   Pyruvate + H+ + O2 + Orthophosphate <=> H2O2 + CO2 + Acetylphosphate  (cytosol)
   Genes: COBRAProtein367 or COBRAProtein366

72. phosphate acetyltransferase (pta) (PTAr), EC 2.3.1.8
   Acetyl-CoA + Orthophosphate <=> CoA + Acetylphosphate  (cytosol)
   Genes: COBRAProtein368

73. Acetyl phosphate phosphohydrolase (ACYP_2), EC 3.6.1.7
   H2O + Acetylphosphate <=> H+ + Orthophosphate + Acetate  (cytosol)
   Genes: COBRAProtein370

74. acetate---CoA ligase (r0097), EC 6.2.1.1
   ATP + Acetate => Diphosphate + Acetyladenylate  (cytosol)
   Genes: COBRAProtein261 or COBRAProtein260 Closed in the default model.

75. acetate---CoA ligase (r0068), EC 6.2.1.1
   CoA + Acetyladenylate => AMP + Acetyl-CoA  (cytosol)
   Genes: COBRAProtein261 or COBRAProtein260 Closed in the default model.

76. malonate-semialdehyde dehydrogenase (acetylating) (bm01162), EC 1.2.1.18
   NADP+ + CoA + 3-Oxopropanoate <=> CO2 + NADPH + Acetyl-CoA  (cytosol)
   Genes: COBRAProtein115 or COBRAProtein113 or COBRAProtein114

77. acetate CoA-transferase (BUTCT), EC 2.8.3.8
   Butanoyl-CoA + Acetate => Acetyl-CoA + Butanoicacid  (cytosol)
   Genes: COBRAProtein384 Closed in the default model.

78. butyrate kinase (BUTKr), EC 2.7.2.7
   ATP + Butanoicacid => ADP + Butanoylphosphate  (cytosol)
   Genes: COBRAProtein385 Closed in the default model.

79. phosphate butyryltransferase (PBUTT), EC 2.3.1.19
   CoA + Butanoylphosphate => Butanoyl-CoA + Orthophosphate  (cytosol)
   Genes: COBRAProtein386 Closed in the default model.

80. acetate CoA-transferase (ACACCT), EC 2.8.3.8
   Acetate + Acetoacetyl-CoA => Acetyl-CoA + Acetoacetate  (cytosol)
   Genes: COBRAProtein384

81. phosphoglycerate mutase (gpm) (PGAMT), EC 5.4.2.10
   D-Glucosamine6-phosphate <=> alpha-D-Glucosamine1-phosphate  (cytosol)
   Genes: COBRAProtein350

82. glucosamine-6-phosphate deaminase (nagB) (G6PDA), EC 3.5.99.6
   H2O + D-Glucosamine6-phosphate => Ammonia + D-Fructose6-phosphate  (cytosol)
   Genes: COBRAProtein357

83. fructose-bisphosphate aldolase (FBA), EC 4.1.2.13
   D-Fructose1,6-bisphosphate <=> D-Glyceraldehyde3-phosphate + Dihydroxyacetonephosphate  (cytosol)
   Genes: COBRAProtein245

84. triosephosphate isomerase (TIM) (TPI), EC 5.3.1.1
   D-Glyceraldehyde3-phosphate <=> Dihydroxyacetonephosphate  (cytosol)
   Genes: COBRAProtein250

85. fructose-bisphosphate aldolase (FBA2), EC 4.1.2.13
   D-Fructose1-phosphate <=> Dihydroxyacetonephosphate + D-Glyceraldehyde  (cytosol)
   Genes: COBRAProtein245

86. glycerone-phosphate phosphate-lyase (methylglyoxal-forming) (MGSA), EC 4.2.3.3
   Dihydroxyacetonephosphate => Orthophosphate + Methylglyoxal  (cytosol)
   Genes: COBRAProtein371

87. lactoylglutathione lyase (LGTHL), EC 4.4.1.5
   Glutathione + Methylglyoxal <=> (R)-S-Lactoylglutathione  (cytosol)
   Genes: COBRAProtein374 or COBRAProtein373 or COBRAProtein372

88. D-tagatose 1,6-bisphosphate D-glyceraldehyde-3-phosphate-lyase (glycerone-phosphate-forming) (TGBPA), EC 4.1.2.40
   D-Tagatose1,6-bisphosphate <=> D-Glyceraldehyde3-phosphate + Dihydroxyacetonephosphate  (cytosol)

89. glyceraldehyde 3-phosphate dehydrogenase (gapA) (GAPD), EC 1.2.1.12
   NAD+ + Orthophosphate + D-Glyceraldehyde3-phosphate <=> NADH + H+ + 3-Phospho-D-glyceroylphosphate  (cytosol)
   Genes: COBRAProtein252 or COBRAProtein251

90. phosphoglycerate kinase (pgk) (PGK), EC 2.7.2.3
   ADP + 3-Phospho-D-glyceroylphosphate <=> ATP + 3-Phospho-D-glycerate  (cytosol)
   Genes: COBRAProtein253

91. phosphoglycerate mutase (PGM), EC 5.4.2.11, 5.4.2.12
   2-Phospho-D-glycerate <=> 3-Phospho-D-glycerate  (cytosol)

92. glyceraldehyde-3-phosphate dehydrogenase (NADP) (gapN) (GD3P2), EC 1.2.1.9
   H2O + NADP+ + D-Glyceraldehyde3-phosphate => 2 H+ + NADPH + 3-Phospho-D-glycerate  (cytosol)
   Genes: COBRAProtein254

93. transketolase (tktA, tktB) (TKT1), EC 2.2.1.1
   D-Xylulose5-phosphate + D-Ribose5-phosphate <=> D-Glyceraldehyde3-phosphate + Sedoheptulose7-phosphate  (cytosol)
   Genes: COBRAProtein297 or COBRAProtein296

94. L-ribulose-5-phosphate 4-epimerase (araD) (RBP4E), EC 5.1.3.4
   L-Ribulose5-phosphate <=> D-Xylulose5-phosphate  (cytosol)
   Genes: COBRAProtein320

95. D-Ribose-5-phosphate ketol-isomerase (RPI), EC 5.3.1.6
   D-Ribose5-phosphate <=> D-Ribulose5-phosphate  (cytosol)
   Genes: COBRAProtein301 or COBRAProtein302

96. alpha-D-Glucose 1-phosphate 1,6-phosphomutase (PGMT), EC 5.4.2.2
   D-Glucose6-phosphate <=> D-Glucose1-phosphate  (cytosol)
   Genes: COBRAProtein248 or COBRAProtein247

97. UTP-glucose-1-phosphate uridylyltransferase (galU) (GALUi), EC 2.7.7.9
   H+ + D-Glucose1-phosphate + UTP => Diphosphate + UDP-glucose  (cytosol)
   Genes: COBRAProtein316 or COBRAProtein315 or COBRAProtein314

98. UDPglucose 6-dehydrogenase (UDPGD), EC 1.1.1.22
   2 NAD+ + H2O + UDP-glucose => 2 NADH + 3 H+ + UDP-glucuronate  (cytosol)
   Genes: COBRAProtein317

99. glucokinase (UGLT), EC 2.7.7.12
   UDP-glucose + alpha-D-Galactose1-phosphate <=> D-Glucose1-phosphate + UDP-D-galactose  (cytosol)
   Genes: COBRAProtein330

100. ADP-glucose synthase (GLGC), EC 2.7.7.27
   H+ + ATP + D-Glucose1-phosphate => Diphosphate + ADP-glucose  (cytosol)
   Genes: COBRAProtein406 and COBRAProtein405

101. starch synthase (GLCS3), EC 2.4.1.21
   ADP-glucose + Amylose(n) => H+ + ADP + Amylose(n+1)  (cytosol)
   Genes: COBRAProtein340

102. 1,4-alpha-glucan branching enzyme (bm00357), EC 2.4.1.18
   Amylose(n+1) => Starch(n)  (cytosol)
   Genes: COBRAProtein346

103. alpha-amylase (bm00354), EC 3.2.1.1
   2 H2O + Starch(n) => Dextrin(n) + 2 Maltose  (cytosol)
   Genes: COBRAProtein342 or COBRAProtein341

104. oligo-1,6-glucosidase (bm01148), EC 3.2.1.10
   2 H2O + Dextrin(n) => 2 D-Glucose  (cytosol)
   Genes: COBRAProtein413

105. glucokinase (HEX1), EC 2.7.1.2
   ATP + D-Glucose => H+ + ADP + D-Glucose6-phosphate  (cytosol)
   Genes: COBRAProtein249

106. glucose 1-dehydrogenase (gdh) (G1Dx), EC 1.1.1.47
   NAD+ + D-Glucose => NADH + H+ + D-Glucono-1,5-lactone  (cytosol)
   Genes: COBRAProtein309 or COBRAProtein308 or COBRAProtein307
   Evidence: PMID 17086410, 13664899, 193830, 1149184, 3114237

107. D-Glucono-1,5-lactone lactonohydrolase (bm00313), EC 3.1.1.17
   H2O + D-Glucono-1,5-lactone => H+ + D-Gluconicacid  (cytosol)
   Evidence: PMID 9471972, 4984936

108. gluconokinase (GNK), EC 2.7.1.12
   ATP + D-Gluconicacid => H+ + ADP + 6-Phospho-D-gluconate  (cytosol)
   Genes: COBRAProtein310

109. 6-phosphogluconate dehydrogenase (gnd) (GND), EC 1.1.1.44, 1.1.1.343
   NADP+ + 6-Phospho-D-gluconate => CO2 + NADPH + D-Ribulose5-phosphate  (cytosol)
   Genes: COBRAProtein291 or COBRAProtein290 or COBRAProtein289
   Evidence: PMID 17086410, 17649